# Cardiolipin Biosynthesis CL(20:4(5Z,8Z,11Z,14Z)/18:4(6Z,9Z,12Z,15Z)/18:4(6Z,9Z,12Z,15Z)/18:0) (SMP0244346)

Organism: Homo sapiens
Category: Metabolite Pathway / Metabolic

## Description
Cardiolipin (CL) is an important component of the inner mitochondrial membrane where it constitutes about 20% of the total lipid composition. It is essential for the optimal function of numerous enzymes that are involved in mitochondrial energy metabolism (Wikipedia). Cardiolipin biosynthesis occurs mainly in the mitochondria, but there also exists an alternative synthesis route for CDP-diacylglycerol that takes place in the endoplasmic reticulum. This second route may supplement this pathway. All membrane-localized enzymes are coloured dark green in the image. First, dihydroxyacetone phosphate (or glycerone phosphate) from glycolysis is used by the cytosolic enzyme glycerol-3-phosphate dehydrogenase [NAD(+)] to synthesize sn-glycerol 3-phosphate. Second, the mitochondrial outer membrane enzyme glycerol-3-phosphate acyltransferase esterifies an acyl-group to the sn-1 position of sn-glycerol 3-phosphate to form 1-acyl-sn-glycerol 3-phosphate (lysophosphatidic acid or LPA). Third, the enzyme 1-acyl-sn-glycerol-3-phosphate acyltransferase converts LPA into phosphatidic acid (PA or 1,2-diacyl-sn-glycerol 3-phosphate) by esterifying an acyl-group to the sn-2 position of the glycerol backbone. PA is then transferred to the inner mitochondrial membrane to continue cardiolipin synthesis. Fourth, magnesium-dependent phosphatidate cytidylyltransferase catalyzes the conversion of PA into CDP-diacylglycerol. Fifth, CDP-diacylglycerol--glycerol-3-phosphate 3-phosphatidyltransferase synthesizes phosphatidylglycerophosphate (PGP). Sixth, phosphatidylglycerophosphatase and protein-tyrosine phosphatase dephosphorylates PGP to form phosphatidylglycerol (PG). Last, cardiolipin synthase catalyzes the synthesis of cardiolipin by transferring a phosphatidyl group from a second CDP-diacylglycerol to PG. It requires a divalent metal cation cofactor.

## Proteins
Glycerol-3-phosphate dehydrogenase [NAD(+)], cytoplasmic (GPD1, P21695); 1-Acyl-sn-glycerol-3-phosphate acyltransferase epsilon (AGPAT5, Q9NUQ2); Phosphatidate cytidylyltransferase 2 (CDS2, O95674); CDP-diacylglycerol--glycerol-3-phosphate 3-phosphatidyltransferase, mitochondrial (PGS1, Q32NB8); Phosphatidylglycerophosphatase and protein-tyrosine phosphatase 1 (PTPMT1, Q8WUK0); Cardiolipin synthase (CRLS1, Q9UJA2); Glycerol-3-phosphate acyltransferase

## Genes in the diagram
GPAM

## Metabolites
Arachidonyl-CoA; Coenzyme A; Cytidine monophosphate; Cytidine triphosphate; Dihydroxyacetone phosphate; Glycerol 3-phosphate; Hydrogen Ion; LysoPA(20:4(5Z,8Z,11Z,14Z)/0:0); NAD; NADH; PA(20:4(5Z,8Z,11Z,14Z)/18:4(6Z,9Z,12Z,15Z)); PG(16:0/16:0); Phosphate; Pyrophosphate; Stearidonoyl-CoA; Water

## Reactions among these elements
1. Dihydroxyacetone phosphate + NADH => Glycerol 3-phosphate + NAD; catalyst: Glycerol-3-phosphate dehydrogenase [NAD(+)], cytoplasmic (GPD1)
2. Arachidonyl-CoA + Glycerol 3-phosphate => Coenzyme A + LysoPA(20:4(5Z,8Z,11Z,14Z)/0:0); catalyst: Glycerol-3-phosphate acyltransferase (GPAM)

## References
PMID 16678169, PMID 21173190, PMID 22409430, PMID 16460752, PMID 24549054, PMID 7772607, PMID 14702039, PMID 17974005